Pyrimidine metabolism in an organism or community that the file does not name
Subsystem of AAA044D11_SEED_model (celawson87/reverseEcology), a genome-scale metabolic model of an organism or community that the file does not name. It holds 18 reactions and 13 genes.
The model file names no subsystems; reactions are grouped by the subsystem or pathway that their identifiers have in BiGG, VMH, KEGG or MetaCyc, so a group may be only a fragment of its pathway.

1. ATP:nucleoside-diphosphate phosphatransferase, EC 2.7.4.6
   ATP + dUDP <=> dUTP + ADP  (cytosol_0)
   Genes: AAA044D11_CDS_1070

2. dUTP nucleotidohydrolase, EC 3.6.1.23
   dUTP + H2O => PPi + dUMP  (cytosol_0)
   Genes: AAA044D11_CDS_326

3. ATP:deoxyuridine 5'-phosphotransferase, EC 2.7.1.21
   Deoxyuridine + ATP <=> dUMP + ADP  (cytosol_0)
   Genes: AAA044D11_CDS_1123

4. ATP:nucleoside-diphosphate phosphatransferase, EC 2.7.4.6
   ATP + UDP <=> UTP + ADP  (cytosol_0)
   Genes: AAA044D11_CDS_1070

5. UTP:ammonia ligase(ADP-forming), EC 6.3.4.2
   ATP + NH3 + UTP <=> 2 H+ + Phosphate + ADP + CTP  (cytosol_0)
   Genes: AAA044D11_CDS_113

6. ATP:nucleoside-diphosphate phosphatransferase, EC 2.7.4.6
   ATP + CDP <=> ADP + CTP  (cytosol_0)
   Genes: AAA044D11_CDS_1070

7. UTP:ammonia ligase(ADP-forming), EC 6.3.4.2
   ATP + H2O + UTP + L-Glutamine => 2 H+ + Phosphate + L-Glutamate + ADP + CTP  (cytosol_0)
   Genes: AAA044D11_CDS_113

8. ATP:thymidine 5'-phosphotransferase, EC 2.7.1.21
   ATP + Thymidine <=> dTMP + ADP  (cytosol_0)
   Genes: AAA044D11_CDS_1123

9. ATP:dTMP phosphotransferase, EC 2.7.4.9
   ATP + dTMP <=> dTDP + ADP  (cytosol_0)
   Genes: AAA044D11_CDS_669

10. ATP:nucleoside-diphosphate phosphatransferase, EC 2.7.4.6
   ATP + dTDP <=> TTP + ADP  (cytosol_0)
   Genes: AAA044D11_CDS_1070

11. ATP:nucleoside-diphosphate phosphatransferase, EC 2.7.4.6
   ATP + dCDP <=> dCTP + ADP  (cytosol_0)
   Genes: AAA044D11_CDS_1070

12. Cytidine aminohydrolase, EC 3.5.4.5
   Cytidine + H+ + H2O => Uridine + NH3  (cytosol_0)
   Genes: AAA044D11_CDS_1118

13. Deoxycytidine aminohydrolase, EC 3.5.4.5
   H+ + H2O + Deoxycytidine => Deoxyuridine + NH3  (cytosol_0)
   Genes: AAA044D11_CDS_1118

14. deoxyuridine:orthophosphate 2-deoxy-D-ribosyltransferase, EC 2.4.2.4
   Deoxyuridine + H+ + Phosphate <=> Uracil + deoxyribose-1-phosphate  (cytosol_0)
   Genes: AAA044D11_CDS_1122

15. Uracil hydro-lyase (adding D-ribose 5-phosphate), EC 4.2.1.70
   Uracil + ribose-5-phosphate => H2O + Pseudouridine 5'-phosphate  (cytosol_0)
   Genes: (AAA044D11_CDS_287 and AAA044D11_CDS_460) or unknown genes and AAA044D11_CDS_107)

16. Thymidine:orthophosphate deoxyribosyltransferase, EC 2.4.2.4
   H+ + Thymidine + Phosphate <=> Thymine + deoxyribose-1-phosphate  (cytosol_0)
   Genes: AAA044D11_CDS_1119

17. TRDR, EC 1.8.1.9
   trdox + H+ + NADPH <=> NADP + trdrd  (cytosol_0)
   Genes: AAA044D11_CDS_699

18. Orotidine-5'-phosphate:pyrophosphate phosphoribosyltransferase, EC 2.4.2.10
   Orotate + PRPP => PPi + Orotidylic acid  (cytosol_0)
   Genes: AAA044D11_CDS_673